Path2Models BMID000000141757: Purine metabolism
Organism: Lactobacillus salivarius (strain UCC118)
80 reactions and 101 genes.
The model assigns no subsystems; reactions are grouped by the KEGG pathway of their KEGG reaction, so a group may be only a fragment of its pathway. Arrows are two-way because the pipeline did not curate directions.

1. ATP:pyruvate 2-O-phosphotransferase, EC 2.7.1.40
   pyruvate + ATP ⇌ H(+) + ADP + phosphoenolpyruvate  (intracellular)
   Genes: LSL_0867 or LSL_1414 or LSL_1936 or MetaCyc_GJDJ_945_MONOMER
   KEGG R00200

2. GTP:pyruvate 2-O-phosphotransferase, EC 2.7.1.40
   H(+) + pyruvate + GTP ⇌ H(+) + GDP(2-) + phosphoenolpyruvate  (intracellular)
   Genes: LSL_0867 or LSL_1414 or LSL_1936
   KEGG R00430

3. 2'-Deoxyguanosine 5'-diphosphate:oxidized-thioredoxin 2'-oxidoreductase, EC 1.17.4.1
   thioredoxin + GDP(2-) ⇌ thioredoxin disulfide + H2O + dGDP  (intracellular)
   Genes: LSL_1232 or LSL_1233
   KEGG R02019

4. ATP:dGMP phosphotransferase, EC 2.7.4.12, 2.7.4.8
   dGDP + ADP ⇌ ATP + dGMP(2-)  (intracellular)
   Genes: LSL_0611
   KEGG R02090

5. 2'-Deoxyguanosine 5'-triphosphate diphosphohydrolase, EC 3.5.4.25, 3.6.1.-, 3.6.1.19, 3.6.1.23, 3.6.1.55, 3.6.1.56
   H2O + dGTP(3-) ⇌ H(+) + diphosphate(3-) + dGMP(2-)  (intracellular)
   Genes: LSL_1102
   KEGG R01855

6. ATP:deoxyguanosine 5'-phosphotransferase, EC 2.7.1.113, 2.7.1.74
   H(+) + dGMP(2-) + ADP ⇌ ATP + 2'-deoxyguanosine  (intracellular)
   Genes: MetaCyc_GJDJ_582_MONOMER or MetaCyc_GJDJ_1746_MONOMER
   KEGG R01967

7. Deoxyguanosine:orthophosphate ribosyltransferase, EC 2.4.2.1, 2.4.2.4
   guanine + 2-deoxy-alpha-D-ribose 1-phosphate(2-) ⇌ 2'-deoxyguanosine + phosphate  (intracellular)
   KEGG R01969

8. 5-phosphoribosylamine:diphosphate phospho-alpha-D-ribosyltransferase (glutamate-amidating), EC 2.4.2.14
   H2O + L-glutamine zwitterion + 5-phosphoribosyl diphosphate ⇌ diphosphate(3-) + 5-phosphonato-D-ribosylaminium(1-) + L-glutamate  (intracellular)
   Genes: LSL_0667 or MetaCyc_GJDJ_739_MONOMER
   KEGG R01072

9. Xanthosine-5'-phosphate:L-glutamine amido-ligase (AMP-forming), EC 6.3.4.1, 6.3.5.2
   H2O + 5'-xanthylate(2-) + ATP + L-glutamine zwitterion ⇌ 2 H(+) + diphosphate(3-) + GMP(3-) + AMP + L-glutamate  (intracellular)
   Genes: LSL_0172 or LSL_0339 or LSL_1537 or MetaCyc_GJDJ_179_MONOMER or MetaCyc_GJDJ_364_MONOMER or MetaCyc_GJDJ_1639_MONOMER
   KEGG R01231

10. 5'-Phosphoribosylformylglycinamide:L-glutamine amido-ligase (ADP-forming), EC 6.3.5.3
   H2O + ATP + L-glutamine zwitterion + N(2)-formyl-N(1)-(5-phospho-D-ribosyl)glycinamide(2-) ⇌ H(+) + 2-(Formamido)-N1-(5-prime-phosphoribosyl)acetamidine + ADP + L-glutamate + phosphate  (intracellular)
   Genes: LSL_0664 or LSL_0665 or LSL_0666 or MetaCyc_GJDJ_736_MONOMER or MetaCyc_GJDJ_737_MONOMER or MetaCyc_GJDJ_738_MONOMER
   KEGG R04463

11. 2-(Formamido)-N1-(5-phosphoribosyl)acetamidine cyclo-ligase (ADP-forming), EC 6.3.3.1
   H(+) + ATP + 2-(Formamido)-N1-(5-prime-phosphoribosyl)acetamidine ⇌ H(+) + 5-amino-1-(5-phosphonato-D-ribosyl)imidazol-3-ium + ADP + phosphate  (intracellular)
   Genes: LSL_0668 or MetaCyc_GJDJ_740_MONOMER
   KEGG R04208

12. 5-amino-1-(5-phospho-D-ribosyl)imidazole:carbon-dioxide ligase (ADP-forming), EC 6.3.4.18
   2 H(+) + 5-carboxylatoamino-1-(5-O-phosphonato-D-ribosyl)imidazole(3-) + ADP + phosphate ⇌ ATP + 5-amino-1-(5-phosphonato-D-ribosyl)imidazol-3-ium + bicarbonate  (intracellular)
   Genes: LSL_0516 or LSL_1350 or MetaCyc_GJDJ_584_MONOMER
   KEGG R07404

13. 1-(5-phospho-D-ribosyl)-5-amino-4-imidazolecarboxylate carboxy-lyase, EC 4.1.1.21
   2 H(+) + 5-amino-1-(5-phosphonato-D-ribosyl)imidazole-4-carboxylate ⇌ CO(2) + 5-amino-1-(5-phosphonato-D-ribosyl)imidazol-3-ium  (intracellular)
   Genes: MetaCyc_GJDJ_583_MONOMER or MetaCyc_GJDJ_584_MONOMER or MetaCyc_GJDJ_1437_MONOMER
   KEGG R04209

14. R04732, EC 4.1.1.-
   H(+) + CO(2) + 4-aminoimidazole ⇌ H(+) + 5-Amino-4-imidazole carboxylate  (intracellular)
   KEGG R04732

15. R04857, EC 3.5.3.-
   H(+) + H(+) + H2O + 4-ureido-5-imidazole carboxylate ⇌ CO(2) + NH4(+) + 5-Amino-4-imidazole carboxylate  (intracellular)
   KEGG R04857

16. Adenine aminohydrolase, EC 3.5.4.2
   H(+) + adenine + H2O ⇌ NH4(+) + hypoxanthine  (intracellular)
   Genes: LSL_0929 or MetaCyc_GJDJ_1009_MONOMER
   KEGG R01244

17. IMP:diphosphate phospho-D-ribosyltransferase, EC 2.4.2.8
   hypoxanthine + 5-phosphoribosyl diphosphate ⇌ diphosphate(3-) + IMP(2-)  (intracellular)
   Genes: LSL_1354 or MetaCyc_GJDJ_1448_MONOMER
   KEGG R01132

18. IMP:L-aspartate ligase (GDP-forming), EC 6.3.4.4
   H(+) + IMP(2-) + L-aspartate(1-) + GTP ⇌ 2 H(+) + GDP(2-) + N(6)-(1,2-dicarboxylatoethyl)-AMP(4-) + phosphate  (intracellular)
   Genes: LSL_1724 or MetaCyc_GJDJ_1833_MONOMER
   KEGG R01135

19. N6-(1,2-dicarboxyethyl)AMP AMP-lyase (fumarate-forming), EC 4.3.2.2
   AMP + fumarate(2-) ⇌ N(6)-(1,2-dicarboxylatoethyl)-AMP(4-)  (intracellular)
   Genes: LSL_0517 or MetaCyc_GJDJ_585_MONOMER
   KEGG R01083

20. ATP:GMP phosphotransferase, EC 2.7.4.8
   H(+) + GMP(3-) + ATP ⇌ GDP(2-) + ADP  (intracellular)
   Genes: LSL_0611 or MetaCyc_GJDJ_681_MONOMER
   KEGG R00332

21. ATP:GDP phosphotransferase, EC 2.7.4.6, 2.7.4.8
   H(+) + GTP + ADP ⇌ ATP + GDP(2-)  (intracellular)
   Genes: LSL_1414 or LSL_1936 or LSL_0867 or MetaCyc_GJDJ_2084_MONOMER
   KEGG R00330

22. GTP phosphohydrolase, EC 3.6.1.15, 3.6.1.3, 3.6.1.5, 3.6.5.-, 3.6.5.1, 3.6.5.2, 3.6.5.3, 3.6.5.4, 3.6.5.5, 3.6.5.6, 3.6.5.n1
   H(+) + H2O + GTP ⇌ H(+) + GDP(2-) + phosphate  (intracellular)
   Genes: MetaCyc_GJDJ_714_MONOMER or MetaCyc_GJDJ_689_MONOMER or MetaCyc_GJDJ_1175_MONOMER
   KEGG R00335

23. guanosine-3',5'-bis(diphosphate) 3'-diphosphohydrolase, EC 3.1.7.2
   H(+) + guanosine 3',5'-bis(diphosphate) + H2O ⇌ diphosphate(3-) + GDP(2-)  (intracellular)
   Genes: MetaCyc_GJDJ_898_MONOMER
   KEGG R00336

24. ATP:polynucleotide adenylyltransferase, EC 2.7.7.19, 2.7.7.48, 2.7.7.6
   ATP + A 3'-phosphopolynucleotide ⇌ diphosphate(3-) + A 3'-phosphopolynucleotide  (intracellular)
   Genes: LSL_0197 or LSL_0198 or LSL_0341 or LSL_0612 or LSL_1409
   KEGG R00435

25. GTP:RNA guanylyltransferase (DNA-directed), EC 2.7.7.48, 2.7.7.6
   A 3'-phosphopolynucleotide + GTP ⇌ diphosphate(3-) + A 3'-phosphopolynucleotide  (intracellular)
   Genes: LSL_0197 or LSL_0198 or LSL_0341 or LSL_0612 or LSL_1409
   KEGG R00441

26. Deoxyadenosine 5'-triphosphate:DNA deoxynucleotidyltransferase (DNA-directed), EC 2.7.7.7
   diphosphate(3-) + DNA ⇌ dATP + DNA  (intracellular)
   Genes: LSL_0002 or LSL_0488 or LSL_0567 or LSL_0681 or LSL_0865 or LSL_1149 or LSL_1223 or LSL_1228
   KEGG R00375

27. 2'-Deoxyadenosine 5'-triphosphate:oxydized-thioredoxin 2'-oxidoreductase, EC 1.17.4.2
   thioredoxin + ATP ⇌ thioredoxin disulfide + H2O + dATP  (intracellular)
   Genes: LSL_1332
   KEGG R02014

28. ATP:dADP phosphotransferase, EC 2.7.4.6
   ATP + dADP ⇌ dATP + ADP  (intracellular)
   Genes: LSL_1414 or LSL_1936 or LSL_0867 or MetaCyc_GJDJ_2084_MONOMER
   KEGG R01137

29. dATP:pyruvate 2-O-phosphotransferase, EC 2.7.1.40
   pyruvate + dATP ⇌ H(+) + dADP + phosphoenolpyruvate  (intracellular)
   Genes: LSL_0867 or LSL_1414 or LSL_1936
   KEGG R01138

30. 2'-Deoxyadenosine 5'-diphosphate:oxidized-thioredoxin 2'-oxidoreductase, EC 1.17.4.1
   thioredoxin + ADP ⇌ thioredoxin disulfide + H2O + dADP  (intracellular)
   Genes: LSL_1232 or LSL_1233 or MetaCyc_GJDJ_1314_MONOMER or MetaCyc_GJDJ_1315_MONOMER
   KEGG R02017

31. ATP:dAMP phosphotransferase, EC 2.7.4.11, 2.7.4.3
   dADP + ADP ⇌ ATP + dAMP  (intracellular)
   Genes: LSL_1414
   KEGG R01547

32. 2'-Deoxyguanosine 5'-triphosphate:oxydized-thioredoxin 2'-oxidoreductase, EC 1.17.4.2
   thioredoxin + GTP ⇌ thioredoxin disulfide + H2O + dGTP(3-)  (intracellular)
   Genes: LSL_1332
   KEGG R02020

33. ATP:dGDP phosphotransferase, EC 2.7.4.6
   H(+) + ATP + dGDP ⇌ dGTP(3-) + ADP  (intracellular)
   Genes: LSL_1414 or LSL_1936 or LSL_0867 or MetaCyc_GJDJ_2084_MONOMER
   KEGG R01857

34. Deoxyguanosine 5'-triphosphate:DNA deoxynucleotidyltransferase (DNA-directed), EC 2.7.7.7
   diphosphate(3-) + DNA ⇌ dGTP(3-) + DNA  (intracellular)
   Genes: LSL_0002 or LSL_0488 or LSL_0567 or LSL_0681 or LSL_0865 or LSL_1149 or LSL_1223 or LSL_1228
   KEGG R00376

35. dGTP:pyruvate 2-O-phosphotransferase, EC 2.7.1.40
   pyruvate + dGTP(3-) ⇌ H(+) + dGDP + phosphoenolpyruvate  (intracellular)
   Genes: LSL_0867 or LSL_1414 or LSL_1936
   KEGG R01858

36. AMP:diphosphate phospho-D-ribosyltransferase, EC 2.4.2.7, 2.4.2.8
   adenine + 5-phosphoribosyl diphosphate ⇌ diphosphate(3-) + AMP  (intracellular)
   Genes: LSL_1090 or MetaCyc_GJDJ_1168_MONOMER
   KEGG R00190

37. Xanthosine-5'-phosphate:ammonia ligase (AMP-forming), EC 6.3.4.1, 6.3.5.2
   2 H(+) + diphosphate(3-) + GMP(3-) + AMP ⇌ NH4(+) + 5'-xanthylate(2-) + ATP  (intracellular)
   Genes: LSL_0172 or LSL_0339 or LSL_1537 or MetaCyc_GJDJ_1639_MONOMER
   KEGG R01230

38. inosine-5'-phosphate:NADP+ oxidoreductase (aminating), EC 1.6.6.8, 1.7.1.7
   2 H(+) + GMP(3-) + NADPH ⇌ IMP(2-) + NH4(+) + NADP(+)  (intracellular)
   Genes: LSL_1139 or MetaCyc_GJDJ_1219_MONOMER
   KEGG R01134

39. IMP:NAD+ oxidoreductase, EC 1.1.1.205
   H(+) + NADH(2-) + 5'-xanthylate(2-) ⇌ IMP(2-) + H2O + NAD(+)  (intracellular)
   Genes: LSL_1452 or MetaCyc_GJDJ_1551_MONOMER
   KEGG R01130

40. Inosine 5'-triphosphate pyrophosphohydrolase, EC 3.6.1.-, 3.6.1.19, 3.6.1.8
   H2O + ITP(3-) ⇌ H(+) + diphosphate(3-) + IMP(2-)  (intracellular)
   Genes: LSL_1102
   KEGG R00720

41. IMP 1,2-hydrolase (decyclizing), EC 2.1.2.3, 3.5.4.10
   IMP(2-) + H2O ⇌ 5-formamido-1-(5-phospho-D-ribosyl)imidazole-4-carboxamide(2-)  (intracellular)
   Genes: LSL_0670 or MetaCyc_GJDJ_742_MONOMER
   KEGG R01127

42. 10-Formyltetrahydrofolate:5'-phosphoribosyl-5-amino-4-imidazolecarboxamide formyltransferase, EC 2.1.2.3
   10-formyltetrahydrofolate(2-) + 5-amino-1-(5-phospho-D-ribosyl)imidazole-4-carboxamide(2-) ⇌ 5-formamido-1-(5-phospho-D-ribosyl)imidazole-4-carboxamide(2-) + (6S)-5,6,7,8-tetrahydrofolate  (intracellular)
   Genes: LSL_0670 or LSL_0669 or LSL_0842 or MetaCyc_GJDJ_742_MONOMER
   KEGG R04560

43. 5-formaminoimidazole-4-carboxamide-1-beta-D-ribofuranosyl 5'-monophosphate synthetase, EC 6.3.4.-
   ATP + 5-amino-1-(5-phospho-D-ribosyl)imidazole-4-carboxamide(2-) + formate ⇌ 5-formamido-1-(5-phospho-D-ribosyl)imidazole-4-carboxamide(2-) + ADP + phosphate  (intracellular)
   Genes: LSL_0670
   KEGG R06975

44. 10-Formyltetrahydrofolate:5'-phosphoribosylglycinamide formyltransferase, EC 2.1.2.2
   H(+) + N(2)-formyl-N(1)-(5-phospho-D-ribosyl)glycinamide(2-) + (6S)-5,6,7,8-tetrahydrofolate ⇌ 10-formyltetrahydrofolate(2-) + N(1)-(5-phospho-D-ribosyl)glycinamide(1-)  (intracellular)
   Genes: LSL_0669 or LSL_0670 or LSL_0842 or MetaCyc_GJDJ_741_MONOMER
   KEGG R04325

45. 5-Phospho-D-ribosylamine:glycine ligase (ADP-forming), EC 6.3.4.13
   H(+) + N(1)-(5-phospho-D-ribosyl)glycinamide(1-) + ADP + phosphate ⇌ glycine + ATP + 5-phosphonato-D-ribosylaminium(1-)  (intracellular)
   Genes: LSL_0671 or MetaCyc_GJDJ_743_MONOMER
   KEGG R04144

46. 5-Formiminotetrahydrofolate:glycine N-formiminotransferase, EC 2.1.2.4
   glycine + 5-formimidoyltetrahydrofolate(2-) ⇌ N-formimidoylglycine zwitterion + (6S)-5,6,7,8-tetrahydrofolate  (intracellular)
   Genes: MetaCyc_GJDJ_1355_MONOMER
   KEGG R02729

47. 5'-Inosinate phosphoribohydrolase, EC 3.2.2.12
   hypoxanthine + D-ribose 5-phosphate ⇌ IMP(2-) + H2O  (intracellular)
   Genes: LSL_1354
   KEGG R01128

48. XMP:pyrophosphate phosphoribosyltransferase, EC 2.4.2.22, 2.4.2.8
   9H-xanthine + 5-phosphoribosyl diphosphate ⇌ diphosphate(3-) + 5'-xanthylate(2-)  (intracellular)
   Genes: LSL_1354 or LSL_1309 or MetaCyc_GJDJ_1397_MONOMER
   KEGG R02142

49. GMP:diphosphate 5-phospho-alpha-D-ribosyltransferase, EC 2.4.2.22, 2.4.2.7, 2.4.2.8
   guanine + 5-phosphoribosyl diphosphate ⇌ diphosphate(3-) + GMP(3-)  (intracellular)
   Genes: LSL_1354 or LSL_1309 or LSL_1090 or MetaCyc_GJDJ_1448_MONOMER
   KEGG R01229

50. GTP diphosphohydrolase (diphosphate-forming), EC 3.5.4.25, 3.6.1.19, 3.6.1.55, 3.6.1.8, 3.6.1.9
   H2O + GTP ⇌ H(+) + diphosphate(3-) + GMP(3-)  (intracellular)
   Genes: LSL_1102
   KEGG R00426

51. P1,P4-bis(5'-guanosyl)-tetraphosphate guanylylhydrolase, EC 3.6.1.17
   2 H(+) + GMP(3-) + GTP ⇌ P(1),P(4)-bis(5'-guanosyl) tetraphosphate(4-) + H2O  (intracellular)
   Genes: MetaCyc_GJDJ_543_MONOMER
   KEGG R01232

52. XTP pyrophosphohydrolase, EC 3.6.1.-, 3.6.1.19
   H(+) + diphosphate(3-) + 5'-xanthylate(2-) ⇌ XTP(3-) + H2O  (intracellular)
   Genes: LSL_1102
   KEGG R02720

53. 2'-Deoxyinosine-5'-triphosphate pyrophosphohydrolase, EC 3.6.1.-, 3.6.1.19
   dITP + H2O ⇌ H(+) + diphosphate(3-) + dIMP  (intracellular)
   Genes: LSL_1102
   KEGG R03531

54. 1-(5'-Phosphoribosyl)-5-amino-4-imidazolecarboxamide:pyrophosphate phosphoribosyltransferase, EC 2.4.2.7
   5-phosphoribosyl diphosphate + 5-amino-4-imidazolecarboxyamide ⇌ diphosphate(3-) + 5-amino-1-(5-phospho-D-ribosyl)imidazole-4-carboxamide(2-)  (intracellular)
   Genes: LSL_1090
   KEGG R04378

55. 1-(5'-Phosphoribosyl)-5-amino-4-(N-succinocarboxamide)-imidazole AMP-lyase, EC 4.3.2.2
   (2S)-2-[5-amino-1-(5-O-phosphonato-beta-D-ribosyl)imidazole-4-carboxamido]succinate ⇌ 5-amino-1-(5-phospho-D-ribosyl)imidazole-4-carboxamide(2-) + fumarate(2-)  (intracellular)
   Genes: LSL_0517 or MetaCyc_GJDJ_585_MONOMER
   KEGG R04559

56. Guanine aminohydrolase, EC 3.5.4.3
   H(+) + H2O + guanine ⇌ NH4(+) + 9H-xanthine  (intracellular)
   KEGG R01676

57. Adenosine aminohydrolase, EC 3.5.4.4
   H(+) + H2O + adenosine ⇌ NH4(+) + inosine  (intracellular)
   Genes: MetaCyc_GJDJ_1310_MONOMER
   KEGG R01560

58. Inosine ribohydrolase, EC 3.2.2.1, 3.2.2.2, 3.2.2.8
   H2O + inosine ⇌ hypoxanthine + beta-D-ribose  (intracellular)
   Genes: LSL_0819 or LSL_1528
   KEGG R01770

59. Adenosine ribohydrolase, EC 3.2.2.1, 3.2.2.7, 3.2.2.8
   H2O + adenosine ⇌ adenine + beta-D-ribose  (intracellular)
   Genes: LSL_0819 or LSL_1528
   KEGG R01245

60. Guanosine ribohydrolase, EC 3.2.2.1, 3.2.2.2, 3.2.2.8
   H2O + guanosine ⇌ guanine + beta-D-ribose  (intracellular)
   Genes: LSL_0819 or LSL_1528
   KEGG R01677

61. Xanthosine ribohydrolase, EC 3.2.2.1
   H2O + xanthosine ⇌ 9H-xanthine + beta-D-ribose  (intracellular)
   Genes: LSL_0819 or LSL_1528
   KEGG R02143

62. Xanthosine:orthophosphate ribosyltransferase, EC 2.4.2.-, 2.4.2.1
   9H-xanthine + alpha-D-ribose 1-phosphate(2-) ⇌ xanthosine + phosphate  (intracellular)
   KEGG R02297

63. R02141, EC 3.5.2.-
   H(+) + 4-ureido-5-imidazole carboxylate ⇌ 9H-xanthine + H2O  (intracellular)
   KEGG R02141

64. guanosine:phosphate alpha-D-ribosyltransferase, EC 2.4.2.1, 2.4.2.15
   guanine + alpha-D-ribose 1-phosphate(2-) ⇌ guanosine + phosphate  (intracellular)
   KEGG R02147

65. Adenosine:phosphate alpha-D-ribosyltransferase, EC 2.4.2.1, 2.4.2.28
   adenosine + phosphate ⇌ adenine + alpha-D-ribose 1-phosphate(2-)  (intracellular)
   Genes: LSL_0819 or LSL_1528
   KEGG R01561

66. Deoxyadenosine:orthophosphate ribosyltransferase, EC 2.4.2.1, 2.4.2.4
   adenine + 2-deoxy-alpha-D-ribose 1-phosphate(2-) ⇌ 2'-deoxyadenosine + phosphate  (intracellular)
   KEGG R02557

67. Deoxyadenosine aminohydrolase, EC 3.5.4.17, 3.5.4.4
   H(+) + H2O + 2'-deoxyadenosine ⇌ NH4(+) + 2'-deoxyinosine  (intracellular)
   Genes: MetaCyc_GJDJ_1310_MONOMER
   KEGG R02556

68. Deoxyinosine:orthophosphate ribosyltransferase, EC 2.4.2.1, 2.4.2.4
   hypoxanthine + 2-deoxy-alpha-D-ribose 1-phosphate(2-) ⇌ phosphate + 2'-deoxyinosine  (intracellular)
   KEGG R02748

69. D-Ribose 1,5-phosphomutase, EC 5.4.2.2, 5.4.2.7
   alpha-D-ribose 1-phosphate(2-) ⇌ D-ribose 5-phosphate  (intracellular)
   Genes: LSL_1176
   KEGG R01057

70. ATP:D-ribose-5-phosphate diphosphotransferase, EC 2.7.6.1
   H(+) + AMP + 5-phosphoribosyl diphosphate ⇌ ATP + D-ribose 5-phosphate  (intracellular)
   Genes: LSL_0318 or LSL_1610 or MetaCyc_GJDJ_343_MONOMER or MetaCyc_GJDJ_1713_MONOMER
   KEGG R01049

71. ADP-ribose ribophosphohydrolase, EC 3.6.1.-, 3.6.1.13, 3.6.1.21, 3.6.1.53
   H2O + ADP-D-ribose ⇌ 2 H(+) + AMP + D-ribose 5-phosphate  (intracellular)
   Genes: LSL_0857 or MetaCyc_GJDJ_935_MONOMER
   KEGG R01054

72. 1-(5-Phosphoribosyl)-5-amino-4-carboxyimidazole:L-aspartate ligase (ADP-forming), EC 6.3.2.6
   H(+) + (2S)-2-[5-amino-1-(5-O-phosphonato-beta-D-ribosyl)imidazole-4-carboxamido]succinate + ADP + phosphate ⇌ ATP + L-aspartate(1-) + 5-amino-1-(5-phosphonato-D-ribosyl)imidazole-4-carboxylate  (intracellular)
   Genes: LSL_0663 or MetaCyc_GJDJ_735_MONOMER
   KEGG R04591

73. 5-carboxyamino-1-(5-phospho-D-ribosyl)imidazole carboxymutase, EC 5.4.99.18
   5-amino-1-(5-phosphonato-D-ribosyl)imidazole-4-carboxylate ⇌ 5-carboxylatoamino-1-(5-O-phosphonato-D-ribosyl)imidazole(3-)  (intracellular)
   Genes: LSL_0515 or MetaCyc_GJDJ_583_MONOMER
   KEGG R07405

74. ATP:ADP phosphatransferase, EC 2.4.2.12, 2.7.4.6, 3.6.4.10
   ATP + ADP ⇌ ATP + ADP  (intracellular)
   Genes: LSL_1414 or LSL_1936 or LSL_0867
   KEGG R00124

75. ATP:AMP phosphotransferase, EC 2.7.4.3
   AMP + ATP ⇌ 2 ADP  (intracellular)
   Genes: LSL_1414 or MetaCyc_GJDJ_1513_MONOMER
   KEGG R00127

76. ATP:IDP phosphotransferase, EC 2.7.4.6
   H(+) + ATP + IDP ⇌ ITP(3-) + ADP  (intracellular)
   Genes: LSL_1414 or LSL_1936
   KEGG R00722

77. guanosine 3'-diphosphate 5'-triphosphate 5'-phosphohydrolase, EC 3.6.1.11, 3.6.1.40
   2 H(+) + guanosine 3',5'-bis(diphosphate) + phosphate ⇌ H(+) + guanosine 3'-diphosphate 5'-triphosphate + H2O  (intracellular)
   Genes: LSL_0219
   KEGG R03409

78. ATP:GTP 3'-diphosphotransferase, EC 2.7.6.5
   H(+) + AMP + guanosine 3'-diphosphate 5'-triphosphate ⇌ ATP + GTP  (intracellular)
   Genes: LSL_0822 or LSL_1305 or MetaCyc_GJDJ_898_MONOMER or MetaCyc_GJDJ_1393_MONOMER
   KEGG R00429

79. ATP:dIDP phosphotransferase, EC 2.7.4.6
   dIDP + ATP ⇌ dITP + ADP  (intracellular)
   Genes: LSL_1414 or LSL_1936
   KEGG R03530

80. ATP phosphohydrolase, EC 3.6.3.6
   H2O + ATP ⇌ H(+) + ADP + phosphate  (intracellular)
   Genes: MetaCyc_GJDJ_1091_MONOMER or MetaCyc_GJDJ_1552_MONOMER or MetaCyc_GJDJ_1668_MONOMER or MetaCyc_GJDJ_374_MONOMER or MetaCyc_GJDJ_1230_MONOMER
   KEGG R00086